Carnobacterium_maltaromaticum_S44_bc39_testmultiplegenomes (TheMEMOLab/SalmonMicrobialGenomeAtlas_SMGA): genome-scale metabolic model of Carnobacterium maltaromaticum
File Carnobacterium_maltaromaticum_S44_bc39_testmultiplegenomes.mat in the GitHub repository TheMEMOLab/SalmonMicrobialGenomeAtlas_SMGA.

The model has 1099 reactions, 1014 metabolites and 1140 genes. Metabolites by compartment: cytosol 907, extracellular space 107.
The model file names no subsystems; reactions are grouped by the subsystem or pathway that their identifiers have in BiGG, VMH, KEGG or MetaCyc, so a group may be only a fragment of its pathway.

Subsystems (reactions, genes):
- Reactions with no subsystem: 266, 310
- Transport: 121, 255
- Exchange/demand reaction: 104, 0
- Purine metabolism: 75, 72
- Pyrimidine metabolism: 63, 54
- Fatty acid biosynthesis: 37, 19
- Phenylalanine, tyrosine and tryptophan biosynthesis: 21, 31
- Glycine, serine and threonine metabolism: 19, 43
- Porphyrin and chlorophyll metabolism: 18, 6
- Lipopolysaccharide biosynthesis: 16, 2
- Glycolysis / Gluconeogenesis: 15, 60
- Cysteine and methionine metabolism: 15, 23
- Arginine and proline metabolism: 15, 36
- Ubiquinone and other terpenoid-quinone biosynthesis: 15, 13
- Alanine, aspartate and glutamate metabolism: 14, 33
- Lysine biosynthesis: 13, 14
- Pentose phosphate pathway: 13, 20
- Nicotinate and nicotinamide metabolism: 12, 18
- Terpenoid backbone biosynthesis: 12, 26
- Amino sugar and nucleotide sugar metabolism: 11, 21
- Pantothenate and CoA biosynthesis: 10, 10
- Valine, leucine and isoleucine biosynthesis: 10, 15
- One carbon pool by folate: 9, 10
- Vitamin B6 metabolism: 7, 11
- Citrate cycle (TCA cycle): 7, 11
- Galactose metabolism: 7, 28
- Streptomycin biosynthesis: 7, 12
- Methane metabolism: 7, 9
- Glycerophospholipid metabolism: 7, 17
- Peptidoglycan biosynthesis: 7, 6
- Exchange and demand reactions: 6, 0
- Pentose and glucuronate interconversions: 6, 11
- Starch and sucrose metabolism: 6, 16
- Propanoate metabolism: 6, 13
- Fatty acid elongation: 6, 1
- Inositol phosphate metabolism: 6, 9
- biotin biosynthesis I: 6, 6
- Glutathione metabolism: 5, 9
- Pyruvate metabolism: 5, 7
- Folate biosynthesis: 5, 5
- Glyoxylate and dicarboxylate metabolism: 4, 3
- Valine, leucine and isoleucine degradation: 4, 2
- Butanoate metabolism: 4, 6
- Fructose and mannose metabolism: 4, 13
- Nitrogen metabolism: 3, 4
- D-Glutamine and D-glutamate metabolism: 3, 4
- D-Alanine metabolism: 3, 7
- Glycerolipid metabolism: 3, 11
- Riboflavin metabolism: 2, 1
- Phenylalanine metabolism: 2, 12
- Taurine and hypotaurine metabolism: 2, 4
- Carbon fixation in photosynthetic organisms: 2, 4
- Biotin metabolism: 2, 1
- Lysine degradation: 2, 2
- Benzoate degradation: 2, 4
- long-chain fatty acid activation: 2, 1
- Lipoic acid metabolism: 2, 3
- superpathway of chorismate metabolism: 2, 6
- glycerol-3-phosphate to cytochrome bo oxidase electron transfer: 2, 1
- Lipid A-core biosynthesis (E. coli K-12): 2, 0
- (aminomethyl)phosphonate degradation: 1, 3
- iron reduction and absorption: 1, 0
- pyruvate fermentation to acetate and lactate I: 1, 9
- pyruvate fermentation to ethanol II: 1, 1
- Fatty Acid Degradation: 1, 1
- superoxide radicals degradation: 1, 1
- Thiamine metabolism: 1, 2
- pentose phosphate pathway (oxidative branch) I: 1, 1
- Carbon fixation pathways in prokaryotes: 1, 1
- glycerol degradation V: 1, 7
- Histidine metabolism: 1, 2
- Tyrosine metabolism: 1, 1
- sedoheptulose bisphosphate bypass: 1, 1
- Synthesis and degradation of ketone bodies: 1, 1
- L-lysine biosynthesis I: 1, 1
- Tryptophan metabolism: 1, 0
- rubber biosynthesis: 1, 2
- poly(ribitol phosphate) wall teichoic acid biosynthesis I (B. subtilis): 1, 2
- Butirosin and neomycin biosynthesis: 1, 2
- formaldehyde oxidation II (glutathione-dependent): 1, 1
- Sulfur metabolism: 1, 2
- ophiobolin F biosynthesis: 1, 2
- 1,3-propanediol biosynthesis (engineered): 1, 1
- glycerol degradation I: 1, 2
- S-adenosyl-L-methionine cycle I: 1, 1
- Ascorbate and aldarate metabolism: 1, 1
- 9-decynoate biosynthesis: 1, 2
- enterobacterial common antigen biosynthesis: 1, 2
- L-ascorbate degradation I (bacterial, anaerobic): 1, 4
- ATP biosynthesis: 1, 9
- superpathway of methylglyoxal degradation: 1, 2
- aerobic respiration I (cytochrome c): 1, 7
- acetoin degradation: 1, 3
- heterolactic fermentation: 1, 3
- L-lysine degradation VII: 1, 0
- UDP-N-acetyl-beta-L-fucosamine biosynthesis: 1, 1
- methanogenesis from H2 and CO2: 1, 2

Biomass reaction GramNegativeBiomass auto biomass: 40.1102 ATP + 35.5403 H2O + 0.00280616 Thiamine diphosphate + 0.00280616 Nicotinamide adenine dinucleotide + 0.00280616 Fe2+ + 0.00280616 Iron (Fe3+) + 0.00280616 Nicotinamide adenine dinucleotide phosphate + 0.00280616 Reduced glutathione + 0.00280616 Coenzyme A + 0.0908319 UTP + 0.00280616 FMN + 0.00280616 Flavin adenine dinucleotide oxidized + 0.00280616 Pyridoxal 5'-phosphate + 0.127801 L-Methionine + 0.00280616 S-Adenosyl-L-methionine + 0.179456 L-Serine + 0.219088 L-Glutamate + 0.219088 L-Glutamine + 0.00280616 Protoheme + 0.135407 GTP + 0.200831 L-Aspartate + 0.427934 L-Alanine + 0.50987 Glycine + 0.00280616 UDP-N-acetyl-D-glucosamine + 0.285438 L-Lysine + 0.200831 L-Asparagine + 0.0841036 CTP + 0.00280616 Riboflavin + 0.246697 L-Arginine + 0.0472019 L-Tryptophan + 0.154519 L-Phenylalanine + 0.120677 L-Tyrosine + 0.0761465 L-Cysteine + 0.00280616 5,6,7,8-Tetrahydrofolate + 0.00280616 10-Formyltetrahydrofolate + 0.211073 L-Threonine + 0.00280616 Biotin + 0.375389 L-Leucine + 0.0210225 DATP + 0.0792636 L-Histidine + 0.352233 L-Valine + 0.00280616 5-Methyltetrahydrofolate + 0.184355 L-Proline + 0.00280616 Adenosylcobalamin + 0.011024 DGTP + 0.0210225 DTTP + 0.241799 L-Isoleucine + 0.011024 DCTP + 0.00280616 Siroheme + 0.0250106 Undecaprenyl diphosphate + 0.00280616 Manganese + 0.00280616 Zinc + 0.00280616 Putrescine + 0.00280616 Spermidine + 0.00280616 Potassium + 0.00280616 ACP + 0.00280616 Calcium + 0.00280616 Copper + 0.00280616 Magnesium + 0.00280616 Sulfate + 0.00280616 Chloride + 0.00280616 Co2+ + 0.00280616 Ubiquinone-8 + 0.00280616 Menaquinone 8 + 0.00280616 2-Demethylmenaquinone 8 + 0.0250106 Core oligosaccharide lipid A + 0.0311453 Phosphatidylglycerol (dioctadecanoyl, n-C18:0) + 0.0311453 Phosphatidylethanolamine (dioctadecanoyl, n-C18:0) + 0.0250106 PGP + 0.0311453 Cardiolipin (tetraoctadecanoyl, n-C18:0) + proteinsynth + dnarep + rnatrans => 40 ADP + 39.9972 Phosphate + 40 H+ + Biomass: total + 0.484611 Diphosphate + 0.00280616 5,6-Dimethylbenzimidazole + 0.00280616 Cobinamide + 0.00280616 Apoprotein + 0.0250106 PGPm1